Arginine and proline metabolism in Campylobacter jejuni subsp. jejuni 00-2544
Subsystem of 1383068.3 (emmamglass/Bacterial_Pathogens_GENRE_Database), a genome-scale metabolic model of Campylobacter jejuni subsp. jejuni 00-2544. It holds 26 reactions and 21 genes.
The model file names no subsystems; reactions are grouped by the subsystem or pathway that their identifiers have in BiGG, VMH, KEGG or MetaCyc, so a group may be only a fragment of its pathway.
The model names genes by KEGG entries, such as vei:Veis_0353. These are probably homologs, not this organism's own genes.

reaction | equation | compartment | EC | gene rule | PMID
4-Guanidinobutanamide amidohydrolase | 4-Guanidinobutanamide + H2O -> 4-Guanidinobutanoate + NH3 | cytosol | 3.5.1.4 | vei:Veis_0353 or lagg:B0E33_10030 | -
Urea-1-carboxylate amidohydrolase | Allophanate + H2O + 3 H+ -> 2 CO2 + 2 NH3 | cytosol | 3.5.1.54 | rru:Rru_A1505 or acb:A1S_1269 | -
L-proline:(acceptor) oxidoreductase | L-Proline + A <-> 1-Pyrroline-5-carboxylate + AH2 | cytosol | 1.5.99.8 | cjn:ICDCCJ07001_1429 | -
1-pyrroline-5-carboxylate reductase | NADP + L-Proline <-> NADPH + 2 H+ + 1-Pyrroline-5-carboxylate | cytosol | 1.5.1.2 | cje:Cj1076 | -
1-pyrroline-5-carboxylate reductase | NAD + L-Proline <-> NADH + 2 H+ + 1-Pyrroline-5-carboxylate | cytosol | 1.5.1.2 | cje:Cj1076 | -
Spermidine:(acceptor) oxidoreductase | H2O + Spermidine + A <-> 4-Aminobutanal + 1,3-Propanediamine + AH2 | cytosol | 1.5.99.6 | cji:CJSA_1098 | -
L-erythro-4-Hydroxyglutamate:NAD+ oxidoreductase | 4-Hydroxy-L-glutamate + NADH + 2 H+ <-> L-4-Hydroxyglutamatesemialdehyde + H2O + NAD | cytosol | 1.5.1.12, 1.5.99.8 | cjn:ICDCCJ07001_1429 | -
carboxyspermidine carboxy-lyase (spermidine-forming) | (2S)-2-amino-5-[(3-aminopropyl)amino]pentanoate + H+ -> CO2 + Spermidine | cytosol | 4.1.1.-, 4.1.1.96 | cje:Cj1515c | -
Spermidine Dehydrogenase | H2O + O2 + Spermidine -> H2O2 + 4-Aminobutanal + 1,3-Propanediamine | cytosol | 1.5.3.14, 1.5.99.6 | cji:CJSA_1098 | -
carboxynorspermidine carboxy-lyase (norspermidine-forming) | (2S)-2-amino-4-[(3-aminopropyl)amino]butanoate + H+ -> Bis(3-aminopropyl)amine + CO2 | cytosol | 4.1.1.-, 4.1.1.96 | cje:Cj1515c | -
2-N-acetyl-L-ornithine:2-oxoglutarate 5-aminotransferase | N-Acetylornithine + 2-Oxoglutarate <-> 2-Acetamido-5-oxopentanoate + L-Glutamate | cytosol | 2.6.1.11 | cjej:N564_00212 | -
L-Glutamate 5-semialdehyde:NAD+ oxidoreductase | H2O + NAD + L-Glutamate5-semialdehyde <-> NADH + L-Glutamate + 2 H+ | cytosol | 1.2.1.88, 1.5.1.12 | cjn:ICDCCJ07001_1429 | -
L-erythro-4-Hydroxyglutamate:2-oxoglutarate aminotransferase | 2-Oxoglutarate + (2S,4R)-2-amino-4-hydroxypentanedioate <-> (2R)-2-hydroxy-4-oxopentanedioate + L-Glutamate | cytosol | 2.6.1.1, 2.6.1.23 | cje:Cj0762c | -
Amino-Acid N-Acetyltransferase | Acetyl-CoA + L-Glutamate -> N-Acetyl-L-glutamate + CoA + H+ | cytosol | 2.3.1.1 | cje:Cj0225 | -
ACETYLGLUTKIN-RXN | ATP + N-Acetyl-L-glutamate <-> ADP + n-acetylglutamyl-phosphate | cytosol | 2.7.2.8 | cji:CJSA_0203 | -
N-Acetyl-G-Glutamyl-Phosphate Reductase, Irreversible, Mitochondrial | n-acetylglutamyl-phosphate + NADPH + H+ <-> NADP + Phosphate + 2-Acetamido-5-oxopentanoate | cytosol | 1.2.1.38 | cje:Cj0224 | -
ATP-L-glutamate 5-phosphotransferase | ATP + L-Glutamate <-> ADP + L-Glutamyl 5-phosphate | cytosol | 2.7.2.11 | cje:Cj0097 | -
Glutamate-5-Semialdehyde Dehydrogenase, Glyoxysome | L-Glutamyl 5-phosphate + NADPH + H+ -> L-Glutamate5-semialdehyde + NADP + Phosphate | cytosol | 1.2.1.41 | cje:Cj0558c | -
Proline Racemase | L-Proline -> D-Proline | cytosol | 5.1.1.4 | hdi:HDIA_0807 | -
ARGDC | L-Arginine + H+ <-> Agmatine + CO2 | cytosol | 4.1.1.19 | cje:Cj0764c | -
AGMATINE-DEIMINASE-RXN | H2O + Agmatine -> NH3 + N-Carbamoylputrescine | cytosol | 3.5.3.12 | cje:Cj0949c | -
N-Carbamoylputrescine amidohydrolase | N-Carbamoylputrescine + H2O + 2 H+ -> Putrescine + CO2 + NH3 | cytosol | 3.5.1.53 | cje:Cj0947c | -
Acetyl-Coa:Putrescine N-Acetyltransferase | Acetyl-CoA + Putrescine -> N-Acetylputrescine + CoA + H+ | cytosol | 2.3.1.57 | fnu:FN1057 | -
Carbamoyl-phosphate:L-ornithine carbamoyltransferase | Ornithine + Carbamoylphosphate -> Phosphate + H+ + Citrulline | cytosol | 2.1.3.3 | cje:Cj0994c | -
HPROa | trans-4-Hydroxy-L-proline + NAD <-> NADH + 2 H+ + 3-Hydroxy-L-1-pyrroline-5-carboxylate | cytosol | 1.5.1.2 | cje:Cj1076 | -
L-hydroxyproline dehydrogenase (NADP) | NADP + trans-4-Hydroxy-L-proline <-> NADPH + 2 H+ + 3-Hydroxy-L-1-pyrroline-5-carboxylate | cytosol | 1.5.1.2 | cje:Cj1076 | -